Path2Models BMID000000140446: Chlorocyclohexane and chlorobenzene degradation
Organism: Anaeromyxobacter sp. (strain Fw109-5)
9 reactions and 6 genes.
The model assigns no subsystems; reactions are grouped by the KEGG pathway of their KEGG reaction, so a group may be only a fragment of its pathway. Arrows are two-way because the pipeline did not curate directions.

- H2O + beta-hexachlorocyclohexane <=> H(+) + Cl(-) + beta-2,3,4,5,6-Pentachlorocyclohexanol in the intracellular. beta-hexachlorocyclohexane halidohydrolase (EC 3.8.1.5), encoded by Anae109_0008.
- H2O + beta-2,3,4,5,6-Pentachlorocyclohexanol <=> H(+) + Cl(-) + beta-2,3,5,6-Tetrachloro-1,4-cyclohexanediol in the intracellular. beta-2,3,4,5,6-Pentachlorocyclohexanol halidohydrolase (EC 3.8.1.5), encoded by Anae109_0008.
- H2O + (3R,6R)-1,3,4,6-tetrachlorocyclohexa-1,4-diene <=> H(+) + 2,4,5-trichlorocyclohexa-2,5-dien-1-ol + Cl(-) in the intracellular. 1,3,4,6-tetrachloro-1,4-cyclohexadiene chlorohydrolase (EC 3.8.1.5), encoded by Anae109_0008 or MetaCyc_GHMT_9_MONOMER.
- H2O + 2,4,5-trichlorocyclohexa-2,5-dien-1-ol <=> H(+) + Cl(-) + 2,5-dichloro-2,5-cyclohexadiene-1,4-diol in the intracellular. R05370 (EC 3.8.1.5), encoded by Anae109_0008 or MetaCyc_GHMT_9_MONOMER.
- H(+) + glycolate + Cl(-) <=> chloroacetate + H2O in the intracellular. Chloroacetic acid halidohydrolase (EC 3.8.1.10, 3.8.1.2, 3.8.1.3, 3.8.1.9), encoded by Anae109_0481 or Anae109_1202 or MetaCyc_GHMT_1208_MONOMER.
- 2 H(+) + Cl(-) + 2,5-dichlorophenol <=> 2,4,5-trichlorocyclohexa-2,5-dien-1-ol in the intracellular. R05484, no gene assigned.
- H(+) + 1,2,4-trichlorobenzene + Cl(-) <=> (3R,6R)-1,3,4,6-tetrachlorocyclohexa-1,4-diene in the intracellular. R05483, no gene assigned.
- H2O + trans-dienelactone <=> H(+) + maleylacetate in the intracellular. 4-carboxymethylenebut-2-en-4-olide lactonohydrolase (EC 3.1.1.45), encoded by MetaCyc_GHMT_1627_MONOMER.
- H2O + 4-carboxylatomethylenebut-2-en-4-olide <=> H(+) + maleylacetate in the intracellular. 4-Carboxymethylenebut-2-en-4-olide lactonohydrolase (EC 3.1.1.45), encoded by MetaCyc_GHMT_1627_MONOMER.

Genes: Anae109_0008, MetaCyc_GHMT_9_MONOMER, Anae109_0481, Anae109_1202, MetaCyc_GHMT_1208_MONOMER, MetaCyc_GHMT_1627_MONOMER